Fatty acid degradation in Escherichia coli (strain B / BL21-DE3)
Subsystem of Path2Models BMID000000142338, a genome-scale metabolic model of Escherichia coli (strain B / BL21-DE3). It holds 29 reactions and 14 genes.
The model assigns no subsystems; reactions are grouped by the KEGG pathway of their KEGG reaction, so a group may be only a fragment of its pathway. Arrows are two-way because the pipeline did not curate directions.

1. Palmitoyl-CoA:oxygen 2-oxidoreductase, EC 1.3.3.6, 1.3.8.7, 1.3.8.8, 1.3.8.9, 1.3.99.-, 1.3.99.13, 1.3.99.3
   H(+) + palmitoyl-CoA + FAD <-> H(+) + FADH2 + (E)-hexadec-2-enoyl-CoA  (intracellular)
   Genes: ECD_00216

2. (S)-3-Hydroxyhexadecanoyl-CoA hydro-lyase, EC 4.2.1.17, 4.2.1.74
   H2O + (E)-hexadec-2-enoyl-CoA <-> (S)-3-hydroxypalmitoyl-CoA  (intracellular)
   Genes: ECD_02265 or ECD_03737

3. (S)-3-Hydroxyhexadecanoyl-CoA:NAD+ oxidoreductase, EC 1.1.1.211, 1.1.1.35
   H(+) + NADH(2-) + 3-oxopalmitoyl-CoA(4-) <-> NAD(+) + (S)-3-hydroxypalmitoyl-CoA  (intracellular)
   Genes: ECD_02265 or ECD_03737

4. (S)-3-Hydroxybutanoyl-CoA:NAD+ oxidoreductase, EC 1.1.1.157, 1.1.1.211, 1.1.1.35
   H(+) + NADH(2-) + acetoacetyl-CoA(4-) <-> (S)-3-hydroxybutanoyl-CoA(4-) + NAD(+)  (intracellular)
   Genes: ECD_02265 or ECD_03737

5. (S)-3-Hydroxybutanoyl-CoA hydro-lyase, EC 4.2.1.-, 4.2.1.116, 4.2.1.17, 4.2.1.55
   H2O + crotonoyl-CoA(4-) <-> (S)-3-hydroxybutanoyl-CoA(4-)  (intracellular)
   Genes: ECD_02265 or ECD_03737

6. (S)-3-Hydroxybutanoyl-CoA 3-epimerase, EC 5.1.2.3
   (R)-3-hydroxybutanoyl-CoA(4-) <-> (S)-3-hydroxybutanoyl-CoA(4-)  (intracellular)
   Genes: ECD_02265 or ECD_03737

7. (S)-hydroxyhexanoyl-CoA:NAD+ oxidoreductase, EC 1.1.1.211, 1.1.1.35
   H(+) + NADH(2-) + 3-oxohexanoyl-CoA <-> (S)-3-hydroxyhexanoyl-CoA + NAD(+)  (intracellular)
   Genes: ECD_02265 or ECD_03737

8. (S)-Hydroxyhexanoyl-CoA hydro-lyase, EC 4.2.1.-, 4.2.1.17, 4.2.1.74
   H2O + trans-hex-2-enoyl-CoA <-> (S)-3-hydroxyhexanoyl-CoA  (intracellular)
   Genes: ECD_02265 or ECD_03737

9. (S)-hydroxyoctanoyl-CoA:NAD+ oxidoreductase, EC 1.1.1.211, 1.1.1.35
   H(+) + NADH(2-) + 3-oxooctanoyl-CoA <-> (S)-3-hydroxyoctanoyl-CoA + NAD(+)  (intracellular)
   Genes: ECD_02265 or ECD_03737

10. (S)-Hydroxyoctanoyl-CoA hydro-lyase, EC 4.2.1.17, 4.2.1.74
   H2O + trans-oct-2-enoyl-CoA <-> (S)-3-hydroxyoctanoyl-CoA  (intracellular)
   Genes: ECD_02265 or ECD_03737

11. (S)-hydroxydecanoyl-CoA:NAD+ oxidoreductase, EC 1.1.1.211, 1.1.1.35
   H(+) + NADH(2-) + 3-oxodecanoyl-CoA <-> (S)-3-hydroxydecanoyl-CoA + NAD(+)  (intracellular)
   Genes: ECD_02265 or ECD_03737

12. (S)-Hydroxydecanoyl-CoA hydro-lyase, EC 4.2.1.17, 4.2.1.74
   H2O + trans-dec-2-enoyl-CoA <-> (S)-3-hydroxydecanoyl-CoA  (intracellular)
   Genes: ECD_02265 or ECD_03737

13. (S)-3-hydroxydodecanoyl-CoA:NAD+ oxidoreductase, EC 1.1.1.211, 1.1.1.35
   H(+) + NADH(2-) + 3-oxolauroyl-CoA <-> (S)-3-hydroxylauroyl-CoA + NAD(+)  (intracellular)
   Genes: ECD_02265 or ECD_03737

14. (S)-3-Hydroxydodecanoyl-CoA hydro-lyase, EC 4.2.1.17, 4.2.1.74
   H2O + trans-dodec-2-enoyl-CoA(4-) <-> (S)-3-hydroxylauroyl-CoA  (intracellular)
   Genes: ECD_02265 or ECD_03737

15. primary_alcohol:NAD+ oxidoreductase, EC 1.1.1.1, 1.1.1.71
   H(+) + NADH(2-) + aldehyde <-> NAD(+) + a primary alcohol  (intracellular)
   Genes: ECD_00310 or ECD_01215 or ECD_01436 or ECD_03444 or MetaCyc_GIYE_318_MONOMER or MetaCyc_GIYE_1469_MONOMER

16. (S)-3-Hydroxytetradecanoyl-CoA:NAD+ oxidoreductase, EC 1.1.1.211, 1.1.1.35
   H(+) + NADH(2-) + 3-oxotetradecanoyl-CoA <-> (S)-3-hydroxytetradecanoyl-CoA + NAD(+)  (intracellular)
   Genes: ECD_02265 or ECD_03737

17. (S)-3-Hydroxytetradecanoyl-CoA hydro-lyase, EC 4.2.1.17, 4.2.1.74
   H2O + trans-tetradec-2-enoyl-CoA <-> (S)-3-hydroxytetradecanoyl-CoA  (intracellular)
   Genes: ECD_02265 or ECD_03737

18. Aldehyde:NAD+ oxidoreductase, EC 1.2.1.3, 1.2.1.5
   H2O + aldehyde + NAD(+) <-> 2 H(+) + NADH(2-) + fatty acid anion  (intracellular)
   Genes: MetaCyc_GIYE_1513_MONOMER

19. Tetradecanoyl-CoA:(acceptor) 2,3-oxidoreductase, EC 1.3.3.6, 1.3.8.7, 1.3.8.8, 1.3.8.9, 1.3.99.-, 1.3.99.13, 1.3.99.3
   H(+) + myristoyl-CoA(4-) + FAD <-> H(+) + FADH2 + trans-tetradec-2-enoyl-CoA  (intracellular)
   Genes: ECD_00216

20. Lauroyl-CoA:(acceptor) 2,3-oxidoreductase, EC 1.3.3.6, 1.3.8.7, 1.3.8.8, 1.3.99.-, 1.3.99.13, 1.3.99.3
   H(+) + lauroyl-CoA(4-) + FAD <-> H(+) + FADH2 + trans-dodec-2-enoyl-CoA(4-)  (intracellular)
   Genes: ECD_00216

21. Decanoyl-CoA:(acceptor) 2,3-oxidoreductase, EC 1.3.3.6, 1.3.8.7, 1.3.8.8, 1.3.99.-, 1.3.99.13, 1.3.99.3
   H(+) + FADH2 + trans-dec-2-enoyl-CoA <-> H(+) + decanoyl-CoA + FAD  (intracellular)
   Genes: ECD_00216

22. Octanoyl-CoA:oxygen 2-oxidoreductase, EC 1.3.3.6, 1.3.8.7, 1.3.8.8, 1.3.99.-, 1.3.99.13, 1.3.99.3
   H(+) + octanoyl-CoA(4-) + FAD <-> H(+) + FADH2 + trans-oct-2-enoyl-CoA  (intracellular)
   Genes: ECD_00216

23. Hexanoyl-CoA:(acceptor) 2,3-oxidoreductase, EC 1.3.3.6, 1.3.8.1, 1.3.8.7, 1.3.8.8, 1.3.99.-, 1.3.99.13, 1.3.99.2, 1.3.99.3
   H(+) + FADH2 + trans-hex-2-enoyl-CoA <-> H(+) + hexanoyl-CoA + FAD  (intracellular)
   Genes: ECD_00216

24. Butanoyl-CoA:oxygen 2-oxidoreductase, EC 1.3.3.6, 1.3.8.1, 1.3.8.7, 1.3.99.-, 1.3.99.2, 1.3.99.3
   H(+) + crotonoyl-CoA(4-) + FADH2 <-> H(+) + butanoyl-CoA + FAD  (intracellular)
   Genes: ECD_00216

25. butanoyl-CoA:acetyl-CoA C-butanoyltransferase, EC 2.3.1.155, 2.3.1.16, 2.3.1.9
   CoA + 3-oxohexanoyl-CoA <-> acetyl-CoA(4-) + butanoyl-CoA  (intracellular)
   Genes: ECD_02151 or ECD_02692

26. Acetyl-CoA:acetyl-CoA C-acetyltransferase, EC 2.3.1.16, 2.3.1.9
   CoA + acetoacetyl-CoA(4-) <-> 2 acetyl-CoA(4-)  (intracellular)
   Genes: ECD_02151 or ECD_02692

27. Long-chain-fatty-acid:[acyl-carrier-protein] ligase (AMP-forming), EC 6.2.1.20
   ATP + oleate + holo-[acyl-carrier protein] <-> diphosphate(3-) + AMP + acyl-[acyl-carrier protein]  (intracellular)
   Genes: ECD_02684

28. Palmitate:CoA ligase (AMP-forming), EC 6.2.1.12, 6.2.1.3
   diphosphate(3-) + AMP + palmitoyl-CoA <-> palmitate + CoA + ATP  (intracellular)
   Genes: ECD_01775

29. cis,cis-3,6-Dodecadienoyl-CoA delta3-cis-delta2-trans-isomerase, EC 5.3.3.8
   trans,cis-Lauro-2,6-dienoyl-CoA <-> cis,cis-3,6-Dodecadienoyl-CoA  (intracellular)
   Genes: ECD_02265 or ECD_03737

Genes: ECD_00216, ECD_02265, ECD_03737, ECD_02684, ECD_02151, ECD_02692, ECD_00310, ECD_01215, ECD_01436, ECD_03444, MetaCyc_GIYE_318_MONOMER, MetaCyc_GIYE_1469_MONOMER, ECD_01775, MetaCyc_GIYE_1513_MONOMER